Propanoate metabolism in Clostridium sp. CAG:269
Subsystem of 1262788.0 (lanl/friendlyNets), a genome-scale metabolic model of Clostridium sp. CAG:269. It holds 5 reactions and 8 genes.
The model file names no subsystems; reactions are grouped by the subsystem or pathway that their identifiers have in BiGG, VMH, KEGG or MetaCyc, so a group may be only a fragment of its pathway.

reaction | equation | compartment | EC | gene rule | PMID
rxn04794_c0: propanoyl-CoA:formate C-propanoyltransferase | 2-Oxobutyrate + CoA ⇌ Formate + Propionyl-CoA | cytosol | 2.3.1.-, 2.3.1.54 | CDE54779.1 | -
rxn00670_c0: propanoyl-CoA:phosphate propanoyltransferase | Phosphate + Propionyl-CoA ⇌ Propionyl phosphate + CoA | cytosol | 2.3.1.-, 2.3.1.222, 2.3.1.8 | CDE55362.1 | -
rxn01615_c0: Propane-1,2-diol:NAD+ oxidoreductase | 1,2-Propanediol + NAD ⇌ L-Lactaldehyde + NADH + H+ | cytosol | 1.1.1.77 | CDE55885.1 | -
rxn01710_c0: Propane-1,3-diol:NAD+ 1-oxidoreductase | Propanal + NADH + H+ ⇌ Optal + NAD | cytosol | 1.1.1.1, 1.1.1.202 | CDE55866.1 | -
rxn14178_c0: 2-oxobutanoate:ferredoxin 2-oxidoreductase (CoA-propanoylating) | CoA + 2-Oxobutyrate + 2 Oxidizedferredoxin → CO2 + H+ + Propionyl-CoA + 2 Reducedferredoxin | cytosol | 1.2.7.1, 1.2.7.2 | CDE55016.1 or CDE55014.1 or CDE55018.1 or CDE55012.1 | -

Genes: CDE54779.1, CDE55362.1, CDE55885.1, CDE55866.1, CDE55016.1, CDE55014.1, CDE55018.1, CDE55012.1